One subsystem of NT5038 (franciscozorrilla/melanie_screen_GEMs), a genome-scale metabolic model of an organism or community that the file does not name: 3 reactions and 1 gene.
The model file names no subsystems; reactions are grouped by the subsystem or pathway that their identifiers have in BiGG, VMH, KEGG or MetaCyc, so a group may be only a fragment of its pathway.

- H+ [extracellular space] + Ribitol [extracellular space] => H+ [cytosol] + Ribitol [cytosol]. Ribitol transport in via proton symporter, no gene assigned.
- NAD+ + Ribitol <=> H+ + NADH + D-Ribulose in the cytosol. Ribitol dehydrogenase (EC 1.1.1.56), encoded by NZ_LR793266_1_1150.
- ATP + D-Ribulose => ADP + H+ + D-Ribulose 5-phosphate in the cytosol. RBK Dr (EC 2.7.1.16, 2.7.1.47), no gene assigned.

Subsystem: Pentose and glucuronate interconversions